One subsystem of Model Exported from COBRA Toolbox (hongzhonglu/yeast_GEM_multi_omics_analysis), a genome-scale metabolic model of Saccharomyces cerevisiae S288C: 14 reactions and 2 genes.

reaction | equation | compartment | EC | gene rule | PMID
GDP-mannose antiport | GDP-alpha-D-mannose (s_0743) + GMP (s_0783) => GDP-alpha-D-mannose (s_0744) + GMP (s_0782) | cytoplasm | - | VRG4 [YGL225W] | -
GDP-alpha-D-mannose transport | GDP-alpha-D-mannose (s_0743) <=> GDP-alpha-D-mannose (s_0744) | cytoplasm | - | VRG4 [YGL225W] | -
GDP transport | GDP (s_0740) <=> GDP (s_0739) | cytoplasm | - | - | -
H+ diffusion | H+ (s_0794) <=> H+ (s_0797) | cytoplasm | - | - | -
water diffusion | H2O (s_0803) <=> H2O (s_0806) | cytoplasm | - | - | -
ceramide transport | ceramide backbone (s_3721) => ceramide backbone (s_3722) | cytoplasm | - | - | -
inositol phosphomannosylinositol phosphoceramide transport | inositol phosphomannosylinositol phosphoceramide backbone (s_0859) => inositol phosphomannosylinositol phosphoceramide backbone (s_3723) | cytoplasm | - | - | -
inositol-P-ceramide transport | inositol-P-ceramide backbone (s_0892) => inositol-P-ceramide backbone (s_3724) | cytoplasm | - | - | -
mannosylinositol phosphorylceramide transport | mannosylinositol phosphorylceramide backbone (s_1114) => mannosylinositol phosphorylceramide backbone (s_3725) | cytoplasm | - | - | -
Calcium-transporting ATPase 2 (EC 3.6.3.8) (Golgi Ca(2+)-ATPase) | H2O + Ca(2+) + ATP => H+ + phosphate + Ca(2+) + ADP | cytoplasm | - | PMR1 [YGL167C] | -
phosphate transport | phosphate (s_1322) <=> phosphate (s_1325) | cytoplasm | - | - | -
UDP transport | UDP (s_1538) <=> UDP (s_1539) | cytoplasm | - | - | -
UMP transport | UMP (s_1545) <=> UMP (s_1546) | cytoplasm | - | - | -
UDP-N-acetyl-alpha-D-glucosamine transport | UDP-N-acetyl-alpha-D-glucosamine (s_1544) <=> UDP-N-acetyl-alpha-D-glucosamine (s_4025) | cytoplasm | - | - | -

Genes: VRG4, PMR1

Subsystem: Transport [c, g]